One subsystem of Prevotella_sp._TF2-5_[PrespTF25_FD]-draft (thh32/MiMiC2), a genome-scale metabolic model of Prevotella sp.: 12 reactions and 2 genes.

1. L-cysteinylglycine dipeptidase, EC 3.4.13.18
   H2O + Cys-Gly → Glycine + L-Cysteine  (cytosol)
   Genes: scaffold00006_49525_50958 or scaffold00007_109730_111166

2. Nalpha-(beta-alanyl)-L-histidine hydrolase, EC 3.4.13.18
   H2O + Carnosine ⇌ beta-Alanine + L-Histidine  (cytosol)
   Genes: scaffold00006_49525_50958 or scaffold00007_109730_111166

3. alpha-Aminobutyryl histidine hydrolase, EC 3.4.13.18
   H2O + Homocarnosine ⇌ L-Histidine + GABA  (cytosol)
   Genes: scaffold00006_49525_50958 or scaffold00007_109730_111166

4. L-alanyl-gamma-L-glutamate peptidase, EC 3.4.13.18
   H2O + L-alanine-L-glutamate ⇌ L-Glutamate + L-Alanine  (cytosol)
   Genes: scaffold00006_49525_50958 or scaffold00007_109730_111166

5. aminopeptidase, EC 3.4.13.18
   H2O + ala-L-asp-L → L-Alanine + L-Aspartate  (cytosol)
   Genes: scaffold00006_49525_50958 or scaffold00007_109730_111166

6. aminopeptidase, EC 3.4.13.18
   H2O + Gly-Met → Glycine + L-Methionine  (cytosol)
   Genes: scaffold00006_49525_50958 or scaffold00007_109730_111166

7. aminopeptidase, EC 3.4.13.18
   H2O + gly-asp-L → L-Aspartate + Glycine  (cytosol)
   Genes: scaffold00006_49525_50958 or scaffold00007_109730_111166

8. aminopeptidase, EC 3.4.13.18
   H2O + Ala-Gln → L-Glutamine + L-Alanine  (cytosol)
   Genes: scaffold00006_49525_50958 or scaffold00007_109730_111166

9. aminopeptidase, EC 3.4.13.18
   H2O + L-alanylglycine → L-Alanine + Glycine  (cytosol)
   Genes: scaffold00006_49525_50958 or scaffold00007_109730_111166

10. aminopeptidase, EC 3.4.13.18
   H2O + Ala-His → L-Alanine + L-Histidine  (cytosol)
   Genes: scaffold00006_49525_50958 or scaffold00007_109730_111166

11. aminopeptidase, EC 3.4.13.18
   H2O + Ala-Leu → L-Alanine + L-Leucine  (cytosol)
   Genes: scaffold00006_49525_50958 or scaffold00007_109730_111166

12. aminopeptidase, EC 3.4.13.18
   H2O + Gly-Gln → L-Glutamine + Glycine  (cytosol)
   Genes: scaffold00006_49525_50958 or scaffold00007_109730_111166

Genes: scaffold00006_49525_50958, scaffold00007_109730_111166

Subsystem: glutathione degradation (DUG pathway-yeast)